iCN718 strain model 470.775: Valine, leucine and isoleucine degradation
Organism: Acinetobacter baumannii strain 470.775
14 reactions and 28 genes.

reaction | equation | compartment | EC | gene rule | PMID
BCTA: Branched-chain-amino-acid transaminase | (S)-3-Methyl-2-oxopentanoate + L-Glutamate <=> 2-Oxoglutarate + L-Isoleucine | cytosol | - | ABAYE0577 | -
ACCDH | Butanoyl-CoA + FAD <=> 3-Methylbut-2-enoyl-CoA + FADH2 | cytosol | - | (ABAYE0476 or ABAYE2013) or ABAYE2288 | -
HVE | 3-Hydroxyisovaleryl-CoA <=> 3-Methylbut-2-enoyl-CoA + H2O | cytosol | - | - | -
MCTC_1 | 3-Methylbut-2-enoyl-CoA + ATP C10H12N5O13P3 + Bicarbonate => 3-Methylglutaconyl-CoA + ADP C10H12N5O10P2 + Phosphate | cytosol | - | ABAYE3079 | -
HACDH | H+ + (S)-Methylmalonate semialdehyde + NADH <=> S-3-hydroxyisobutyrate + NAD+ | cytosol | - | ABAYE1411 or ABAYE2460 or ABAYE3470 | -
HIBUTD | S-3-hydroxyisobutyrate + NAD+ => H+ + Malonate semialdehyde + NADH | cytosol | - | ABAYE3767 | -
MADH | (S)-Methylmalonate semialdehyde + NAD+ => CO2 + Methylmalonate + NADH | cytosol | - | ABAYE1028 or ABAYE1460 or ABAYE2333 or ABAYE2837 | -
FADE233: R02661 | FAD + Isobutyryl-CoA <=> 2-Methylprop-2-enoyl-CoA + FADH2 | cytosol | - | ABAYE0476 or ABAYE2013 | -
ECOAH12: 3-hydroxyacyl-CoA dehydratase (3-hydroxyisobutyryl-CoA) (mitochondria) | 2-Methylprop-2-enoyl-CoA + H2O => (S)-3-Hydroxyisobutyryl-CoA | cytosol | 4.2.1.17 | ABAYE0482 or ABAYE0915 or ABAYE2065 or ABAYE2290 or ABAYE2304 or ABAYE2311 or ABAYE2369 or ABAYE2370 or ABAYE2628 or ABAYE2852 or ABAYE3186 or ABAYE3763 or ABAYE3764 | -
ACOADH1: 2-oxoisovalerate dehydrogenase (acylating; 3-methyl-2-oxopentanoate) | 2-Methylbutanoyl-CoA + FAD <=> Trans-2-Methylbut-2-enoyl-CoA + FADH2 | cytosol | 1.3.99.3 | ABAYE0476 or ABAYE2013 | -
ECOAH9ir: 2 Methylprop 2 enoyl CoA  2 Methylbut 2 enoyl CoA | Trans-2-Methylbut-2-enoyl-CoA + H2O => (S)-3-Hydroxy-2-methylbutyryl-CoA | cytosol | 4.2.1.17 | ABAYE0482 or ABAYE0915 or ABAYE2065 or ABAYE2290 or ABAYE2304 or ABAYE2311 or ABAYE2369 or ABAYE2370 or ABAYE2628 or ABAYE2852 or ABAYE3186 or ABAYE3763 or ABAYE3764 | -
HACD9: 3 hydroxyacyl CoA dehydrogenase  2 Methylacetoacetyl CoA | (S)-3-Hydroxy-2-methylbutyryl-CoA + NAD+ <=> 2-Methyl-3-acetoacetyl-CoA + H+ + NADH | cytosol | 1.1.1.178, 1.1.1.35 | ABAYE1411 or ABAYE2460 or ABAYE3470 | -
MACCOAT: 2-Methylacetyl-CoA thiolase | 2-Methyl-3-acetoacetyl-CoA + CoA => Acetyl-CoA + Propanoyl-CoA | cytosol | 2.3.1.16, 2.3.1.9 | ABAYE3471 | -
OOAP | L-Alanine + (S)-Methylmalonate semialdehyde <=> L-3-Aminoisobutanoate + Pyruvate | cytosol | - | ABAYE1295 | -

Genes: ABAYE0482, ABAYE0915, ABAYE2065, ABAYE2290, ABAYE2304, ABAYE2311, ABAYE2369, ABAYE2370, ABAYE2628, ABAYE2852, ABAYE3186, ABAYE3763, ABAYE3764, ABAYE1411, ABAYE2460, ABAYE3470, ABAYE0577, ABAYE3767, ABAYE0476, ABAYE2013, ABAYE2288, ABAYE1028, ABAYE1460, ABAYE2333, ABAYE2837, ABAYE3471, ABAYE1295, ABAYE3079